Cardiolipin Biosynthesis CL(P-16:0e/18:2(9Z,12Z)/P-16:0e/18:2(9Z,12Z)) (SMP0669575)

Organism: Escherichia coli (strain UTI89 / UPEC)
Category: Metabolite Pathway / Metabolic
Propagated by homology from SMP0631068

Description:
Phospholipids are membrane components in E. coli. The major phospholipids of E. coli are phosphatidylethanolamine, phosphatidylglycerol, and cardiolipin. All phospholipids contain sn-glycerol-3-phosphate esterified with fatty acids at the sn-1 and sn-2 positions. The reaction starts from a glycerone phosphate (dihydroxyacetone phosphate) produced in glycolysis. The glycerone phosphate is transformed into an sn-glycerol 3-phosphate (glycerol 3 phosphate) by NADPH-driven glycerol-3-phosphate dehydrogenase. sn-Glycerol 3-phosphate is transformed to a 1-acyl-sn-glycerol 3-phosphate (lysophosphatidic acid). This can be achieved by an sn-glycerol-3-phosphate acyltransferase that interacts either with a long-chain acyl-CoA or with an acyl-[acp]. The 1-acyl-sn-glycerol 3-phosphate is transformed into a 1,2-diacyl-sn-glycerol 3-phosphate (phosphatidic acid) through a 1-acylglycerol-3-phosphate O-acyltransferase. This compound is then converted into a CPD-diacylglycerol through a CTP phosphatidate cytididyltransferase. CPD-diacylglycerol can be transformed either into an L-1-phosphatidylserine or an L-1-phosphatidylglycerol-phosphate through a phosphatidylserine synthase or a phosphatidylglycerophosphate synthase, respectively. The L-1-phosphatidylserine transforms into L-1-phosphatidylethanolamine through a phosphatidylserine decarboxylase. On the other hand, L-1-phosphatidylglycerol-phosphate gets transformed into an L-1-phosphatidyl-glycerol through a phosphatidylglycerophosphatase. These 2 products combine to produce a cardiolipin and an ethanolamine. The L-1 phosphatidyl-glycerol can also interact with cardiolipin synthase resulting in a glycerol and a cardiolipin.

References:
PMID 16585510